AGORA2 Escherichia coli DEC11D: genome-scale metabolic model of Escherichia coli DEC11D (version 2.01)
AGORA2 reconstructs the metabolism of human-associated microbes: drafts from KBase/ModelSEED refined with the DEMETER pipeline (Heinken et al. 2023, PMID 36658342).

The model has 3577 reactions, 3110 metabolites and 1362 genes. Metabolites by compartment: cytosol 1990, extracellular space 560, periplasm 560.

Subsystems (reactions, genes):
- Transport, periplasmatic: 1150, 0
- Exchange/demand reaction: 580, 117
- Glycerophospholipid metabolism: 203, 69
- Drug metabolism: 182, 2
- Fatty acid synthesis: 133, 14
- Nucleotide interconversion: 80, 71
- Arginine and proline metabolism: 44, 64
- Reactions with no subsystem: 41, 19
- Cell wall biosynthesis: 39, 36
- Glycolysis/gluconeogenesis: 38, 64
- Xenobiotics metabolism: 35, 39
- Phenylalanine metabolism: 34, 40
- Pyruvate metabolism: 34, 65
- Valine, leucine, and isoleucine metabolism: 32, 35
- Lipopolysaccharide biosynthesis: 31, 31
- Methionine and cysteine metabolism: 30, 41
- Pentose and glucuronate interconversions: 29, 47
- Pentose phosphate pathway: 29, 37
- Folate metabolism: 29, 32
- Ubiquinone and other terpenoid-quinone biosynthesis: 28, 17
- Fructose and mannose metabolism: 27, 46
- Citric acid cycle: 26, 39
- Starch and sucrose metabolism: 25, 30
- Flavonoid, isoflavonoid, and polyphenol metabolism: 23, 21
- Pyrimidine synthesis: 23, 21
- Glycine, serine, alanine, and threonine metabolism: 22, 38
- Lysine metabolism: 21, 24
- Fatty acid oxidation: 21, 20
- Vitamin B12 metabolism: 21, 14
- Glyoxylate and dicarboxylate metabolism: 20, 43
- Terpenoid backbone biosynthesis: 20, 17
- Biotin metabolism: 19, 12
- Tyrosine metabolism: 18, 29
- Tryptophan metabolism: 18, 26
- Peptide metabolism: 18, 10
- NAD metabolism: 18, 25
- Propanoate metabolism: 17, 30
- Purine catabolism: 16, 23
- Miscellaneous: 16, 30
- Aminosugar metabolism: 16, 28
- Vitamin B2 metabolism: 16, 18
- Histidine metabolism: 16, 18
- Vitamin B6 metabolism: 15, 19
- Thiamine metabolism: 15, 21
- Galactose metabolism: 15, 19
- CoA synthesis: 13, 11
- Glutamate metabolism: 13, 21
- Purine synthesis: 13, 14
- Pyrimidine catabolism: 12, 17
- Sulfur metabolism: 12, 20
- Alanine and aspartate metabolism: 12, 18
- Glutathione metabolism: 11, 24
- Sphingolipid metabolism: 10, 6
- Butanoate metabolism: 9, 8
- Urea cycle: 9, 18
- Heme synthesis: 9, 10
- Inositol phosphate metabolism: 9, 9
- Ascorbate and aldarate metabolism: 8, 11
- Beta-alanine metabolism: 8, 18
- Nitrogen metabolism: 7, 6
- Aminobenzoate degradation: 6, 7
- Bile acid metabolism: 6, 2
- Plant polysaccharide degradation: 6, 6
- Nucleotide sugar metabolism: 6, 11
- N-glycan degradation: 6, 6
- Others: 6, 8
- Vitamin A metabolism: 6, 12
- Methane metabolism: 5, 6
- Cholesterol metabolism: 5, 6
- O-glycan degradation: 5, 3
- Unassigned: 5, 8
- Nucleotide salvage pathway: 4, 6
- Phenylpropanoid biosynthesis: 4, 2
- Squalene and cholesterol synthesis: 4, 8
- Geraniol degradation: 4, 9
- Fluorobenzoate degradation: 3, 1
- Benzoate degradation: 3, 2
- Tetrahydrobiopterin metabolism: 3, 2
- Fatty acid biosynthesis: 3, 2
- ROS detoxification: 3, 10
- Zeatin biosynthesis: 2, 2
- Toluene degradation: 2, 3
- Atrazine degradation: 2, 2
- Oxidative phosphorylation: 2, 3
- Steroid metabolism: 2, 4
- Biosynthesis of siderophore group nonribosomal peptides: 2, 3
- Primary amine metabolism: 2, 2
- Diterpenoid biosynthesis: 2, 1
- tRNA Charging: 2, 3
- Bile acid synthesis: 2, 9
- Taurine and hypotaurine metabolism: 2, 5
- Histone phosphorylation: 2, 4
- Limonene and pinene degradation: 2, 3
- Naphthalene degradation: 2, 2
- CoA catabolism: 2, 3
- Selenoamino acid metabolism: 2, 4
- Carbon fixation pathways in prokaryotes: 1, 4
- Glycine, serine and threonine metabolism: 1, 1
- Ether lipid metabolism: 1, 1
- Transport, extracellular: 1, 0
- C5-branched dibasic acid metabolism: 1, 2
- Nicotine degradation: 1, 1
- Heparan sulfate degradation: 1, 1
- Glycosphingolipid metabolism: 1, 1
- Arachidonic acid metabolism: 1, 2
- D-Arginine and D-ornithine metabolism: 1, 2
- Cyanoamino acid metabolism: 1, 4
- Lipoate metabolism: 1, 2
- Carbon fixation in photosynthetic organisms: 1, 1
- Isoquinoline alkaloid biosynthesis: 1, 1